Published model iYL1228: Selenoamino acid metabolism
Organism: Klebsiella pneumoniae subsp. pneumoniae MGH 78578
1 reaction and 1 gene.
The model file names no subsystems; reactions are grouped by the subsystem or pathway that their identifiers have in BiGG, VMH, KEGG or MetaCyc, so a group may be only a fragment of its pathway.

1. Selenophosphate synthase (SELNPS), EC 2.7.9.3
   ATP + H2O + Selenide -> AMP + Phosphate + Selenophosphate  (cytoplasm)
   Genes: KPN_01207